Cardiolipin Biosynthesis CL(16:0/16:0/20:3(11Z,14Z,17Z)/20:5(5Z,8Z,11Z,14Z,17Z)) (SMP0663935)

Organism: Rattus norvegicus
Category: Metabolite Pathway / Metabolic
Propagated by homology from SMP0223421

Description
Cardiolipin (CL) is an important component of the inner mitochondrial membrane where it constitutes about 20% of the total lipid composition. It is essential for the optimal function of numerous enzymes that are involved in mitochondrial energy metabolism (Wikipedia). Cardiolipin biosynthesis occurs mainly in the mitochondria, but there also exists an alternative synthesis route for CDP-diacylglycerol that takes place in the endoplasmic reticulum. This second route may supplement this pathway. All membrane-localized enzymes are coloured dark green in the image. First, dihydroxyacetone phosphate (or glycerone phosphate) from glycolysis is used by the cytosolic enzyme glycerol-3-phosphate dehydrogenase [NAD(+)] to synthesize sn-glycerol 3-phosphate. Second, the mitochondrial outer membrane enzyme glycerol-3-phosphate acyltransferase esterifies an acyl-group to the sn-1 position of sn-glycerol 3-phosphate to form 1-acyl-sn-glycerol 3-phosphate (lysophosphatidic acid or LPA). Third, the enzyme 1-acyl-sn-glycerol-3-phosphate acyltransferase converts LPA into phosphatidic acid (PA or 1,2-diacyl-sn-glycerol 3-phosphate) by esterifying an acyl-group to the sn-2 position of the glycerol backbone. PA is then transferred to the inner mitochondrial membrane to continue cardiolipin synthesis. Fourth, magnesium-dependent phosphatidate cytidylyltransferase catalyzes the conversion of PA into CDP-diacylglycerol. Fifth, CDP-diacylglycerol--glycerol-3-phosphate 3-phosphatidyltransferase synthesizes phosphatidylglycerophosphate (PGP). Sixth, phosphatidylglycerophosphatase and protein-tyrosine phosphatase dephosphorylates PGP to form phosphatidylglycerol (PG). Last, cardiolipin synthase catalyzes the synthesis of cardiolipin by transferring a phosphatidyl group from a second CDP-diacylglycerol to PG. It requires a divalent metal cation cofactor.

References
PMID 15057822, PMID 22673903, PMID 15489334, PMID 15632090